Glyoxylate and dicarboxylate metabolism in Yarrowia lipolytica
Subsystem of Genome-scale model of Yarrowia lipolytica W29 (Wheeldon-Lab/iyali26_gem), a genome-scale metabolic model of Yarrowia lipolytica. It holds 14 reactions and 25 genes.

1. catalase, EC 1.11.1.6
   2 hydrogen peroxide => 2 H2O + oxygen  (cytoplasm)
   Genes: YALI1_E40671g or YALI1_E41251g or YALI1_F38629g

2. catalase, EC 1.11.1.6
   2 hydrogen peroxide => oxygen + 2 H2O  (peroxisome)
   Genes: YALI1_E40671g or YALI1_E41251g or YALI1_F38629g

3. cis-aconitate(3-) to isocitrate, EC 4.2.1.3
   H2O + cis-aconitate <=> isocitrate  (mitochondria)
   Genes: YALI1_D11984g or YALI1_E17935g

4. glycine cleavage system
   NAD + THF + L-glycine => H+_p+1 + NADH + CO2 + 5,10-methylenetetrahydrofolate + ammonium  (mitochondria)
   Genes: (YALI1_E00574g and YALI1_F04082g and YALI1_D26360g and YALI1_A09694g) or YALI1_B05520g or YALI1_B09333g or YALI1_D14125g or YALI1_D17108g or YALI1_D35126g or YALI1_E33858g or YALI1_E38020g

5. malate dehydrogenase, EC 1.1.1.37
   NAD + (S)-malate <=> H+_p+1 + NADH + oxaloacetate  (mitochondria)
   Genes: YALI1_D20676g or YALI1_E17214g

6. citrate synthase, EC 2.3.3.1
   H2O + acetyl-CoA + oxaloacetate => H+_p+1 + CoA + citrate  (mitochondria)
   Genes: YALI1_E01019g or YALI1_E03300g

7. isocitrate lyase, EC 4.1.3.1
   isocitrate => glyoxylate + succinate  (cytoplasm)
   Genes: YALI1_C24124g or YALI1_F39620g

8. malate synthase, EC 2.3.3.9
   H2O + acetyl-CoA + glyoxylate => H+_p+1 + CoA + (S)-malate  (cytoplasm)
   Genes: YALI1_D24249g or YALI1_E18927g

9. malate dehydrogenase, cytoplasmic, EC 1.1.1.37
   NAD + (S)-malate <=> H+_p+1 + NADH + oxaloacetate  (cytoplasm)
   Genes: YALI1_E17214g

10. Glycolate:oxygen 2-oxidoreductase
   oxygen + Glycolate + H+_p+1 => glyoxylate + hydrogen peroxide  (cytoplasm)
   Genes: YALI1_D15848g

11. Glycolate:oxygen 2-oxidoreductase
   oxygen + Glycolate => glyoxylate + Hydrogen peroxide  (peroxisome)
   Genes: YALI1_D15848g

12. malate synthase, EC 2.3.3.9
   acetyl-CoA + H2O + glyoxylate => H+_p+1 + CoA + (S)-malate  (peroxisome)
   Genes: YALI1_D24249g or YALI1_E18927g

13. malate dehydrogenase, peroxisomal, EC 1.1.1.37
   NAD + (S)-malate <=> H+_p+1 + NADH + oxaloacetate  (peroxisome)
   Genes: YALI1_D20676g or YALI1_E17214g

14. citrate synthase, peroxisomal, EC 2.3.3.1
   acetyl-CoA + oxaloacetate + H2O => H+_p+1 + CoA + citrate  (peroxisome)
   Genes: YALI1_E01019g or YALI1_E03300g